Path2Models BMID000000140754: Arachidonic acid metabolism
Organism: Leuconostoc citreum (strain KM20)
2 reactions and 1 gene.
The model assigns no subsystems; reactions are grouped by the KEGG pathway of their KEGG reaction, so a group may be only a fragment of its pathway. Arrows are two-way because the pipeline did not curate directions.

reaction | equation | compartment | EC | gene rule | PMID
MNXR17089_i: Glutathione: 15-HPETE oxidoreductase | 15(S)-HPETE(1-) + 2 glutathione <-> glutathione disulfide(2-) + H2O + 15(S)-HETE(1-) | intracellular | 1.11.1.9 | LCK_00756 | -
MNXR60350_i: Glutathione: 5-HPETE oxidoreductase | 2 glutathione + 5(S)-HPTE <-> glutathione disulfide(2-) + H2O + 5-hydroxy-6E,8Z,11Z,14Z-icosatetraenoate | intracellular | 1.11.1.9 | LCK_00756 | -